One subsystem of KBase model GCF_000024225.1, a genome-scale metabolic model of Lancefieldella parvula DSM 20469: 3 reactions and 3 genes.
The model file names no subsystems; reactions are grouped by the subsystem or pathway that their identifiers have in BiGG, VMH, KEGG or MetaCyc, so a group may be only a fragment of its pathway.

1. L-cysteinylglycine dipeptidase, EC 3.4.11.1, 3.4.11.2, 3.4.11.23
   H2O + Cys-Gly <=> Glycine + L-Cysteine  (cytosol)
   Genes: map [APAR_RS05830] or APAR_RS02380

2. glutathione gamma-glutamylaminopeptidase, EC 2.3.2.2, 3.4.19.13
   L-Glutamate + Cys-Gly => H2O + GSH  (cytosol)

3. Glutathione:hydrogen-peroxide oxidoreductase, EC 1.11.1.9
   H2O2 + 2 GSH => 2 H2O + Oxidized glutathione  (cytosol)
   Genes: APAR_RS04975

Genes: map, APAR_RS02380, APAR_RS04975

Subsystem: Glutathione metabolism